A KEGG organism pathway
Organism: Enterobacteriaceae bacterium FGI 57 (Prokaryotes > Bacteria > Enterobacteria > unclassified Enterobacteriaceae)
Genes are placed on KEGG's reference pathway by orthology. The organism may not use every step.

[Genes]
* D782_4369: undecaprenyl-phosphate alpha-N-acetylglucosaminyl 1-phosphatetransferase [K02851; EC 2.7.8.33, 2.7.8.35]

Name of this pathway: O-Antigen repeat unit biosynthesis - Enterobacteriaceae bacterium FGI 57
KEGG pathway ebf00542
Class: Metabolism > Glycan biosynthesis and metabolism
